One subsystem of Path2Models BMID000000142123, a genome-scale metabolic model of Chlamydia trachomatis serovar D (strain D-LC): 13 reactions and 15 genes.
The model assigns no subsystems; reactions are grouped by the KEGG pathway of their KEGG reaction, so a group may be only a fragment of its pathway. Arrows are two-way because the pipeline did not curate directions.

reaction | equation | compartment | EC | gene rule | PMID
UDP-N-acetylmuramoyl-L-alanyl-D-glutamyl-meso-2,6-diaminoheptanedioate:D-alanyl-D-alanine ligase(ADP-forming) | H(+) + UDP-N-acetylmuramoyl-L-alanyl-D-glutamyl-6-carboxy-L-lysyl-D-alanyl-D-alanine + ADP + phosphate <-> UDP-N-acetylmuramoyl-L-alanyl-D-gamma-glutamyl-meso-2,6-diaminoheptanedioate(4-) + ATP + D-alanyl-D-alanine | intracellular | 6.3.2.10, 6.3.2.15 | CTDLC_0756 or MetaCyc_GJU4_805_MONOMER | -
UDP-N-acetylmuramoyl-L-alanyl-D-glutamyl-L-lysine:alanyl-D-alanine ligase (ADP-forming) | H(+) + ADP + UDP-N-acetyl-alpha-D-muramoyl-L-alanyl-gamma-D-glutamyl-L-lysyl-D-alanyl-D-alanine + phosphate <-> ATP + D-alanyl-D-alanine + UDP-N-acetylmuramoyl-L-alanyl-D-gamma-glutamyl-L-lysine(3-) | intracellular | 6.3.2.10 | CTDLC_0756 | -
D-alanine:D-alanine ligase (ADP-forming) | H(+) + D-alanyl-D-alanine + ADP + phosphate <-> 2 D-alanine zwitterion + ATP | intracellular | 6.3.2.4 | MetaCyc_GJU4_811_MONOMER | -
UDP-N-acetylmuramoyl-L-alanyl-D-glutamate:(L)-meso-2,6-diaminoheptanedioate gamma-ligase (ADP-forming) | H(+) + UDP-N-acetylmuramoyl-L-alanyl-D-gamma-glutamyl-meso-2,6-diaminoheptanedioate(4-) + ADP + phosphate <-> ATP + meso-2,6-diaminopimelic acid dizwitterion + UDP-N-acetylmuramoyl-L-alanyl-D-glutamate(4-) | intracellular | 6.3.2.13 | CTDLC_0269 or MetaCyc_GJU4_283_MONOMER | -
UDP-N-acetylmuramoyl-L-alanine:D-glutamate ligase(ADP-forming) | H(+) + ADP + phosphate + UDP-N-acetylmuramoyl-L-alanyl-D-glutamate(4-) <-> UDP-N-acetylmuramoyl-L-alaninate(3-) + ATP + D-glutamate | intracellular | 6.3.2.9 | CTDLC_0758 or MetaCyc_GJU4_807_MONOMER | -
UDP-N-acetylmuramate:L-alanine ligase (ADP-forming) | H(+) + UDP-N-acetylmuramoyl-L-alaninate(3-) + ADP + phosphate <-> ATP + L-alanine zwitterion + UDP-N-acetyl-alpha-D-muramate | intracellular | 6.3.2.8 | MetaCyc_GJU4_811_MONOMER | -
UDP-N-acetylmuramate:NADP+ oxidoreductase | H(+) + NADH(2-) + UDP-N-acetyl-3-O-(1-carboxylatovinyl)-alpha-D-glucosamine <-> UDP-N-acetyl-alpha-D-muramate + NAD(+) | intracellular | 1.1.1.158 | CTDLC_0831 | -
UDP-N-acetylmuramate:NADP+ oxidoreductase | H(+) + UDP-N-acetyl-3-O-(1-carboxylatovinyl)-alpha-D-glucosamine + NADPH <-> NADP(+) + UDP-N-acetyl-alpha-D-muramate | intracellular | 1.1.1.158 | CTDLC_0831 or MetaCyc_GJU4_885_MONOMER | -
UDP-N-acetyl-D-glucosamine:N-acetyl-alpha-D-muramyl(oyl-L-Ala-gamma-D-Glu-L-Lys-D-Ala-D-Ala)-diphosphoundecaprenol 4-beta-N-acetylglucosaminlytransferase | H(+) + undecaprenyldiphosphonato-N-acetyl-(N-acetylglucosaminyl)muramoyl-L-alanyl-gamma-D-glutamyl-L-lysyl-D-alanyl-D-alanine + UDP <-> undecaprenyldiphosphonato-N-acetylmuramoyl-L-alanyl-D-gamma-glutamyl-L-lysyl-D-alanyl-D-alanine + UDP-N-acetyl-alpha-D-glucosamine(2-) | intracellular | 2.4.1.227 | CTDLC_0761 or MetaCyc_GJU4_810_MONOMER | -
UDPMurAc(oyl-L-Ala-D-gamma-Glu-L-Lys-D-Ala-D-Ala):undecaprenyl-phosphate phospho-N-acetylmuramoyl-pentapeptide-transferase | undecaprenyldiphosphonato-N-acetylmuramoyl-L-alanyl-D-gamma-glutamyl-L-lysyl-D-alanyl-D-alanine + UMP(2-) <-> UDP-N-acetyl-alpha-D-muramoyl-L-alanyl-gamma-D-glutamyl-L-lysyl-D-alanyl-D-alanine + ditrans,octacis-undecaprenyl phosphate | intracellular | 2.7.8.13 | CTDLC_0757 | -
UDP-N-acetylmuramoyl-L-alanyl-gamma-D-glutamyl-meso-2,6-diaminopimeloyl-D-alanyl-D-alanine:undecaprenyl-phosphate phospho-N-acetylmuramoyl-pentapeptide-transferase | UDP-N-acetylmuramoyl-L-alanyl-D-glutamyl-6-carboxy-L-lysyl-D-alanyl-D-alanine + ditrans,octacis-undecaprenyl phosphate <-> N-acetylmuramoyl-L-alanyl-D-glutamyl-meso-2,6-diaminopimelyl-D-alanyl-D-alanine-diphosphoundecaprenol + UMP(2-) | intracellular | 2.7.8.13 | CTDLC_0757 or MetaCyc_GJU4_806_MONOMER | -
UDP-N-acetyl-D-glucosamine:undecaprenyl-diphospho-N-acetylmuramoyl-L-alanyl-gamma-D-glutamyl-meso-2,6-diaminopimeloyl-D-alanyl-D-alanine 4-beta-N-acetylglucosaminlytransferase | H(+) + N-acetylmuramoyl-L-alanyl-D-glutamyl-meso-2,6-diaminopimelyl-D-alanyl-D-alanine-diphosphoundecaprenyl-N-acetylglucosamine + UDP <-> N-acetylmuramoyl-L-alanyl-D-glutamyl-meso-2,6-diaminopimelyl-D-alanyl-D-alanine-diphosphoundecaprenol + UDP-N-acetyl-alpha-D-glucosamine(2-) | intracellular | 2.4.1.227 | CTDLC_0761 or MetaCyc_GJU4_810_MONOMER | -
Phosphoenolpyruvate:UDP-N-acetyl-D-glucosamine 1-carboxyvinyl-transferase | UDP-N-acetyl-alpha-D-glucosamine(2-) + phosphoenolpyruvate <-> UDP-N-acetyl-3-O-(1-carboxylatovinyl)-alpha-D-glucosamine + phosphate | intracellular | 2.5.1.7 | CTDLC_0455 or MetaCyc_GJU4_482_MONOMER | -

Genes: CTDLC_0756, MetaCyc_GJU4_805_MONOMER, CTDLC_0269, MetaCyc_GJU4_283_MONOMER, CTDLC_0455, MetaCyc_GJU4_482_MONOMER, CTDLC_0831, MetaCyc_GJU4_885_MONOMER, CTDLC_0761, MetaCyc_GJU4_810_MONOMER, CTDLC_0757, CTDLC_0758, MetaCyc_GJU4_807_MONOMER, MetaCyc_GJU4_806_MONOMER, MetaCyc_GJU4_811_MONOMER

Subsystem: Peptidoglycan biosynthesis